One subsystem of bin_29_2_acIII (celawson87/reverseEcology), a genome-scale metabolic model of an organism or community that the file does not name: 4 reactions and 5 genes.
The model file names no subsystems; reactions are grouped by the subsystem or pathway that their identifiers have in BiGG, VMH, KEGG or MetaCyc, so a group may be only a fragment of its pathway.

- H2O + CELB => 2 D-Glucose in the cytosol. 1,4-beta-D-Glucan glucohydrolase (EC 3.2.1.21, 3.2.1.74), encoded by bin_29_2_acIII_CDS_3398 or bin_29_2_acIII_CDS_3195.
- H2O + CELB => 2 beta-D-Glucose in the cytosol. beta-D-Glucoside glucohydrolase (EC 3.2.1.21), encoded by bin_29_2_acIII_CDS_3398 or bin_29_2_acIII_CDS_3195.
- Trehalose 6-phosphate + H2O => Phosphate + H+ + TRHL in the cytosol. Trehalose-6-phosphate phosphohydrolase (EC 3.1.3.12), encoded by bin_29_2_acIII_CDS_4410.
- H2O + Maltose => 2 D-Glucose in the cytosol. alpha-D-Glucoside glucohydrolase (EC 3.2.1.20), encoded by bin_29_2_acIII_CDS_3348 or bin_29_2_acIII_CDS_3349.

Genes: bin_29_2_acIII_CDS_3398, bin_29_2_acIII_CDS_3195, bin_29_2_acIII_CDS_4410, bin_29_2_acIII_CDS_3348, bin_29_2_acIII_CDS_3349

Subsystem: Starch and sucrose metabolism